Pathway: Atrazine degradation - Cellvibrio sp. PSBB023
KEGG pathway ceb00791
Organism: Cellvibrio sp. PSBB023 (Prokaryotes > Bacteria > other Gammaproteobacteria > Cellvibrio)
The steps and any description are KEGG's general ones. This genome's genes are matched to them by orthology.
Class: Metabolism > Xenobiotics biodegradation and metabolism

[Reactions]
- Urea => Urea-1-carboxylate. ATP + Urea + HCO3- <=> ADP + Orthophosphate + Urea-1-carboxylate (R00774, EC 6.3.4.6). Catalysed by urea/guanidine carboxylase: B0D95_00670, B0D95_10495.
- Urea-1-carboxylate => CO2. Urea-1-carboxylate + H2O <=> 2 CO2 + 2 Ammonia (R00005, EC 3.5.1.54). Catalysed by allophanate hydrolase: B0D95_00675.
- ATP + Guanidine + HCO3- <=> ADP + Orthophosphate + Carboxyguanidine (R13626, EC 6.3.4.26). Catalysed by urea/guanidine carboxylase: B0D95_00670, B0D95_10495.
- Carboxyguanidine + H2O <=> Urea-1-carboxylate + Ammonia (R13628, EC 3.5.1.140). Catalysed by carboxyguanidine deiminase: B0D95_10485; carboxyguanidine deiminase: B0D95_10490.
